Fatty Acid Degradation in an organism or community that the file does not name
Subsystem of P1_B8 (Mvgnu/glyclact), a genome-scale metabolic model of an organism or community that the file does not name. It holds 6 reactions and 10 genes.
The model file names no subsystems; reactions are grouped by the subsystem or pathway that their identifiers have in BiGG, VMH, KEGG or MetaCyc, so a group may be only a fragment of its pathway.

reaction | equation | compartment | EC | gene rule | PMID
Acyl-CoA dehydrogenase (butanoyl-CoA) | Crotonoyl-CoA + H+ + NADH => Butanoyl-CoA + NAD+ | cytosol | 1.3.1.44, 1.3.1.9, 1.3.99.2 | MOOJMJEB_02231 or MOOJMJEB_03847 or MOOJMJEB_04508 or MOOJMJEB_04509 or MOOJMJEB_04690 | -
Acyl-CoA dehydrogenase (hexanoyl-CoA) | H+ + Trans-Hex-2-enoyl-CoA + NADH <=> Hexanoyl-CoA (n-C6:0CoA) + NAD+ | cytosol | 1.3.1.44 | MOOJMJEB_04508 or MOOJMJEB_04509 | -
Acyl-CoA dehydrogenase (octanoyl-CoA) | NAD+ + Octanoyl-CoA (n-C8:0CoA) <=> H+ + NADH + Trans-Oct-2-enoyl-CoA | cytosol | 1.3.99.3 | MOOJMJEB_04508 or MOOJMJEB_04509 | -
Fatty acid  CoA ligase  tetradecanoate | ATP + CoA + Tetradecanoate (n-C14:0) => AMP + Diphosphate + Tetradecanoyl-CoA (n-C14:0CoA) | cytosol | - | MOOJMJEB_02032 or MOOJMJEB_04297 or MOOJMJEB_04775 or MOOJMJEB_05278 | -
Acyl-CoA dehydrogenase (tetradecanoyl-CoA) | NAD+ + Tetradecanoyl-CoA (n-C14:0CoA) <=> H+ + NADH + Trans-Tetradec-2-enoyl-CoA | cytosol | 1.3.99.3 | MOOJMJEB_04508 or MOOJMJEB_04509 | -
HBCH | (S)-3-Hydroxybutanoyl-CoA + 4 H+ => Crotonyl-CoA + H2O | cytosol | - | MOOJMJEB_00036 | -